Path2Models BMID000000142577: genome-scale metabolic model of Listeria monocytogenes SLCC2540
Generated automatically from KEGG and MetaCyc with the SuBliMinaL Toolbox for the Path2Models project (PMID 24180668). The file also holds 852 placeholder transport steps without genes, one for each metabolite, which are not listed.

The model has 854 reactions, 1646 metabolites and 582 genes. Metabolites by compartment: intracellular 807, extracellular 806, biomass 33.
The model assigns no subsystems; reactions are grouped by the KEGG pathway of their KEGG reaction, so a group may be only a fragment of its pathway. Arrows are two-way because the pipeline did not curate directions.

Subsystems (reactions, genes):
- Purine metabolism: 75, 56
- Pyrimidine metabolism: 67, 46
- Porphyrin and chlorophyll metabolism: 47, 34
- Fatty acid biosynthesis: 42, 14
- Glycolysis / Gluconeogenesis: 40, 56
- Pyruvate metabolism: 32, 41
- Arginine and proline metabolism: 31, 25
- Cysteine and methionine metabolism: 29, 24
- Phenylalanine, tyrosine and tryptophan biosynthesis: 29, 21
- Amino sugar and nucleotide sugar metabolism: 28, 39
- Alanine, aspartate and glutamate metabolism: 27, 25
- Valine, leucine and isoleucine biosynthesis: 24, 11
- Aminoacyl-tRNA biosynthesis: 24, 25
- Terpenoid backbone biosynthesis: 22, 20
- Methane metabolism: 21, 39
- Carbon fixation pathways in prokaryotes: 21, 32
- One carbon pool by folate: 21, 12
- Folate biosynthesis: 21, 11
- Starch and sucrose metabolism: 20, 20
- Pentose phosphate pathway: 19, 33
- Fructose and mannose metabolism: 19, 47
- Citrate cycle (TCA cycle): 19, 20
- Glycine, serine and threonine metabolism: 19, 32
- Valine, leucine and isoleucine degradation: 19, 12
- Reactions with no subsystem: 19, 28
- Propanoate metabolism: 19, 23
- Pantothenate and CoA biosynthesis: 19, 18
- Glycerophospholipid metabolism: 19, 17
- Lysine biosynthesis: 17, 18
- Nicotinate and nicotinamide metabolism: 17, 13
- Carbon fixation in photosynthetic organisms: 15, 29
- Ubiquinone and other terpenoid-quinone biosynthesis: 13, 10
- Peptidoglycan biosynthesis: 13, 11
- Galactose metabolism: 12, 18
- Butanoate metabolism: 12, 20
- Glyoxylate and dicarboxylate metabolism: 11, 11
- Thiamine metabolism: 11, 11
- Inositol phosphate metabolism: 10, 9
- Nitrogen metabolism: 10, 9
- Histidine metabolism: 10, 11
- Biotin metabolism: 10, 7
- Glycerolipid metabolism: 9, 13
- Vitamin B6 metabolism: 9, 5
- Cyanoamino acid metabolism: 8, 7
- Phenylalanine metabolism: 7, 6
- Selenocompound metabolism: 7, 8
- Streptomycin biosynthesis: 7, 7
- Pentose and glucuronate interconversions: 6, 9
- Glutathione metabolism: 6, 7
- Taurine and hypotaurine metabolism: 6, 10
- Tyrosine metabolism: 6, 4
- D-Glutamine and D-glutamate metabolism: 6, 8
- Biosynthesis of unsaturated fatty acids: 5, 7
- C5-Branched dibasic acid metabolism: 5, 7
- Riboflavin metabolism: 5, 2
- beta-Alanine metabolism: 4, 5
- D-Alanine metabolism: 4, 5
- Polyketide sugar unit biosynthesis: 4, 4
- Carotenoid biosynthesis: 4, 1
- Fatty acid degradation: 3, 2
- Benzoate degradation: 3, 3
- Tryptophan metabolism: 3, 4
- Glucosinolate biosynthesis: 3, 1
- Styrene degradation: 3, 3
- Xylene degradation: 3, 3
- D-Arginine and D-ornithine metabolism: 3, 1
- Butirosin and neomycin biosynthesis: 3, 2
- Synthesis and degradation of ketone bodies: 2, 2
- Lysine degradation: 2, 2
- Sulfur metabolism: 2, 2
- Novobiocin biosynthesis: 2, 3
- Isoquinoline alkaloid biosynthesis: 2, 2
- Tropane, piperidine and pyridine alkaloid biosynthesis: 2, 2
- Dioxin degradation: 2, 2
- Phosphonate and phosphinate metabolism: 2, 2
- Arachidonic acid metabolism: 2, 1
- Chloroalkane and chloroalkene degradation: 2, 1
- Naphthalene degradation: 2, 1
- Aminobenzoate degradation: 2, 3
- Lipoic acid metabolism: 2, 2
- Primary bile acid biosynthesis: 2, 1
- Ether lipid metabolism: 2, 1
- Fatty acid elongation: 1, 1
- Biosynthesis of siderophore group nonribosomal peptides: 1, 1
- Benzoxazinoid biosynthesis: 1, 1
- Biosynthesis of vancomycin group antibiotics: 1, 1
- Tetracycline biosynthesis: 1, 4
- Aflatoxin biosynthesis: 1, 4
- Ascorbate and aldarate metabolism: 1, 2
- Biosynthesis of type II polyketide products: 1, 1
- Zeatin biosynthesis: 1, 1
- N-Glycan biosynthesis: 1, 1
- Phenylpropanoid biosynthesis: 1, 3
- Biosynthesis of ansamycins: 1, 5

Biomass reaction BIOMASS_REACTION: glycine + L-tyrosine zwitterion + L-aspartate(1-) + L-lysinium(1+) + L-threonine zwitterion + L-isoleucine zwitterion + L-leucine zwitterion + L-valine zwitterion + L-argininium(1+) + L-asparagine zwitterion + glutamate(1-) + L-glutamine zwitterion + L-proline + L-histidine zwitterion + L-alanine zwitterion + L-serine + L-cysteine zwitterion + L-methionine zwitterion + L-phenylalanine + L-tryptophan zwitterion + AMP + GMP(3-) + CMP + UMP(2-) + dAMP + dGMP(2-) + dCMP(2-) + dTMP + glycogen + ATP => ADP + phosphate + biomass